160491.19 (emmamglass/PATHGENN): Terpenoid backbone biosynthesis
Organism: Streptococcus pyogenes str. Manfredo
12 reactions and 11 genes.
The model file names no subsystems; reactions are grouped by the subsystem or pathway that their identifiers have in BiGG, VMH, KEGG or MetaCyc, so a group may be only a fragment of its pathway.
Identifiers like spf:SpyM51124 are KEGG genes, often of other species, which seem to stand in for this genome's matching genes.

1. Atp:(R)-5-Phosphomevalonate Phosphotransferase, EC 2.7.4.2
   5-phosphomevalonate + ATP + H+ <-> 5-diphosphomevalonate + ADP  (cytosol)
   Genes: spf:SpyM51124

2. Atp:(R)-5-Diphosphomevalonate Carboxy-Lyase (Adding Atp; Isopentenyl-Diphosphate-Forming), EC 4.1.1.33
   5-diphosphomevalonate + ATP -> Isopentenyldiphosphate + ADP + Phosphate + CO2  (cytosol)
   Genes: spf:SpyM51125

3. Di-Trans,Poly-Cis-Decaprenyl-Diphosphate:Isopentenyl-Diphosphate, EC 2.5.1.31
   7 Isopentenyldiphosphate + trans,trans,cis-Geranylgeranyl diphosphate -> 7 PPi + 7 H+ + Bactoprenyl diphosphate  (cytosol)
   Genes: spf:SpyM51648

4. Isopentenylpyrophosphate Isomerase, EC 5.3.3.2
   Isopentenyldiphosphate <-> DMAPP  (cytosol)
   Genes: spf:SpyM51123

5. (2E,6E)-farnesyl diphosphate synthetase, EC 2.5.1.1
   Isopentenyldiphosphate + DMAPP -> PPi + H+ + Geranyldiphosphate  (cytosol)
   Genes: spf:SpyM50622

6. (2E,6E)-farnesyl diphosphate synthase, EC 2.5.1.10
   Geranyldiphosphate + Isopentenyldiphosphate -> Farnesyldiphosphate + PPi + H+  (cytosol)
   Genes: spf:SpyM50622

7. Trans,Trans-Farnesyl-Diphosphate:Isopentenyl-Diphosphate Farnesyltranstransferase, EC 2.5.1.29
   Isopentenyldiphosphate + Farnesyldiphosphate -> Geranylgeranyl diphosphate + PPi + H+  (cytosol)
   Genes: spf:SpyM50622

8. 1-Deoxy-D-xylulose-5-phosphate isomeroreductase, EC 1.1.1.267
   2-C-methyl-D-erythritol4-phosphate + NADP <-> 1-deoxy-D-xylulose5-phosphate + NADPH + H+  (cytosol)
   Genes: psim:KR76_10670

9. Cdp-Me Kinase, EC 2.7.1.148
   4--cytidine5-diphospho-2-C-methyl-D-erythritol + ATP <-> 2-phospho-4--cytidine5-diphospho-2-C-methyl-D-erythritol + ADP + H+  (cytosol)
   Genes: sdg:SDE12394_00460 or sds:SDEG_0125

10. Hydroxymethylglutaryl-Coa Reductase, EC 1.1.1.88
   Mevalonic acid + 2 NAD + CoA <-> 2 NADH + 2 H+ + HMG-CoA  (cytosol)
   Genes: spg:SpyM3_0599

11. (E)-4-hydroxy-3-methylbut-2-en-1-yl diphosphate reductase, EC 1.17.1.2
   1-Hydroxy-2-methyl-2-butenyl 4-diphosphate + NADH + H+ -> H2O + NAD + DMAPP  (cytosol)
   Genes: piv:NCTC13079_00754 or sth:STH1670

12. (E)-4-hydroxy-3-methylbut-2-en-1-yl diphosphate reductase, EC 1.17.1.2
   NADPH + H+ + 1-Hydroxy-2-methyl-2-butenyl 4-diphosphate -> H2O + NADP + Isopentenyldiphosphate  (cytosol)
   Genes: piv:NCTC13079_00754 or sth:STH1670

Genes: spf:SpyM51124, psim:KR76_10670, sdg:SDE12394_00460, sds:SDEG_0125, spf:SpyM51648, spf:SpyM51125, spf:SpyM51123, spg:SpyM3_0599, piv:NCTC13079_00754, sth:STH1670, spf:SpyM50622